One subsystem of AGORA2 Staphylococcus aureus subsp aureus VRS4, a genome-scale metabolic model of Staphylococcus aureus subsp aureus VRS4, version 2.01: 10 reactions and 4 genes.

1. DCMP Deaminase, EC 3.5.4.12
   dCMP + H2O + H+ ⇌ dUMP + Ammonium  (cytosol)
   Genes: MQG_RS12990

2. 5-Nucleotidase (dUMP), EC 3.1.3.5, 3.1.3.89
   dUMP + H2O → Deoxyuridine + phosphate  (cytosol)
   Genes: MQG_RS18765

3. 5-Nucleotidase (UMP), EC 3.1.3.5
   H2O + UMP → phosphate + Uridine  (cytosol)
   Genes: MQG_RS18765

4. Pyrimidine-Nucleoside Phosphorylase (Uracil), EC 2.4.2.2, 2.4.2.3
   phosphate + Uridine ⇌ alpha-D-Ribose 1-phosphate + uracil  (cytosol)
   Genes: MQG_RS15785

5. pyrimidine nucleoside phosphorylase cytosine, EC 2.4.2.2
   cytosine + alpha-D-Ribose 1-phosphate ⇌ Cytidine + phosphate  (cytosol)
   Genes: MQG_RS15785

6. Cytidine Deaminase, EC 3.5.4.5
   Cytidine + H2O + H+ → Ammonium + Uridine  (cytosol)
   Genes: MQG_RS12890

7. 5-Nucleotidase (dCMP), EC 3.1.3.5, 3.1.3.89
   dCMP + H2O → Deoxycytidine + phosphate  (cytosol)
   Genes: MQG_RS18765

8. Deoxycytidine Deaminase, EC 3.5.4.5
   Deoxycytidine + H2O + H+ → Deoxyuridine + Ammonium  (cytosol)
   Genes: MQG_RS12890

9. 5-Nucleotidase (CMP), EC 3.1.3.5, 3.1.3.91
   CMP + H2O → Cytidine + phosphate  (cytosol)
   Genes: MQG_RS18765

10. 5-Nucleotidase (dTMP), EC 3.1.3.35, 3.1.3.5, 3.1.3.89
   dTMP + H2O → phosphate + Thymidine  (cytosol)
   Genes: MQG_RS18765

Subsystem: Pyrimidine catabolism